Methanothermobacter_A_sp_ (MetabioinfomicsLab/Sanguineti_2025_code): poly(glycerol phosphate) wall teichoic acid biosynthesis
Organism: an organism or community that the file does not name
4 reactions and 10 genes.

1. ATP phosphohydrolase (protein-secreting) (rxn00062_c0), EC 3.6.3.14, 7.1.2.2
   H2O + ATP -> H+ + ADP + Phosphate  (cytosol)
   Genes: (mca_mca_bin_63425_contig_11079_12117_10873 and (mca_mca_bin_63425_contig_129665_1159_2913 or mca_mca_bin_63425_contig_13779_2302_1274 or mca_mca_bin_63425_contig_162267_1806_775 or mca_mca_bin_63425_contig_34758_251_1981 or mca_mca_bin_63425_contig_58093_456_3149) and mca_mca_bin_63425_contig_70376_1822_95) or mca_mca_bin_63425_contig_119385_955_233 or mca_mca_bin_63425_contig_120762_233_1426 or mca_mca_bin_63425_contig_58574_409_1524
   KEGG R00086; MetaNetX MNXR96131

2. Teichoic acid (unsubstituted) export (rxn10194_c0), EC 7.5.2.4, 3.6.3.40
   Prenol-45n teichoic acid + Peptidoglycan polymer (n-1 subunits) <-> H+ + Undecaprenylphosphate + glycerol teichoic acid (n=45), linked, unsubstituted  (cytosol)
   Genes: mca_mca_bin_63425_contig_120762_233_1426 or mca_mca_bin_63425_contig_58574_409_1524

3. Teichoic acid (glucose substituted) export (rxn10195_c0), EC 7.5.2.4, 3.6.3.40
   Peptidoglycan polymer (n-1 subunits) + Prenol-45n teichoic acid-glucose substituted <-> H+ + Undecaprenylphosphate + glycerol teichoic acid (n=45), linked, glucose substituted  (cytosol)
   Genes: mca_mca_bin_63425_contig_120762_233_1426 or mca_mca_bin_63425_contig_58574_409_1524

4. Teichoic acid (D-alanine substituted) export (rxn10196_c0), EC 7.5.2.4, 3.6.3.40
   Peptidoglycan polymer (n-1 subunits) + Prenol-45n teichoic acid-alanine substituted <-> H+ + Undecaprenylphosphate + glycerol teichoic acid (n=45), linked, D-ala substituted  (cytosol)
   Genes: mca_mca_bin_63425_contig_120762_233_1426 or mca_mca_bin_63425_contig_58574_409_1524

Genes: mca_mca_bin_63425_contig_11079_12117_10873, mca_mca_bin_63425_contig_129665_1159_2913, mca_mca_bin_63425_contig_13779_2302_1274, mca_mca_bin_63425_contig_162267_1806_775, mca_mca_bin_63425_contig_34758_251_1981, mca_mca_bin_63425_contig_58093_456_3149, mca_mca_bin_63425_contig_70376_1822_95, mca_mca_bin_63425_contig_119385_955_233, mca_mca_bin_63425_contig_120762_233_1426, mca_mca_bin_63425_contig_58574_409_1524